Exchange and demand reactions in Streptococcus sp. HSISB1
Subsystem of 1316409.3 (emmamglass/PATHGENN), a genome-scale metabolic model of Streptococcus sp. HSISB1. It holds 51 reactions.

Boundary reactions, extracellular, both ways: Mg; Ca2+; Thiamin; L-Phenylalanine; Phosphate; Deoxyadenosine; Riboflavin; K+; L-Valine; Deoxycytidine; Cl-; PAN; L-Methionine; Folate; Co2+; Nicotinamide; L-Histidine; 5-Hydroxyisourate; Sulfate; Mn2+; Trithionate; L-Tyrosine; L-Tryptophan; L-Leucine; Pyridoxol; Na+; BIOT; Thyminose; Fe2+; L-Glutamate; L-Proline; H+; Menaquinol 8; D-glucose-6-phosphate; Nitrite; methymenaquinol 7; H2O; Sulfite; L-Alanine; L-Arginine; L-Asparagine; L-Aspartate; L-Cysteine; L-Glutamine; Glycine; L-Isoleucine; L-Lysine; L-Serine; L-Threonine; D-Glucose.
Boundary reactions, cytosol, leaves the system: Biomass.